Glyoxylate and dicarboxylate metabolism in Loigolactobacillus backii
Subsystem of Lactobacillus backii strain TMW 1.1989 (Tjmoutinho/Lactobacillus), a genome-scale metabolic model of Loigolactobacillus backii. It holds 7 reactions and 7 genes.
The model file names no subsystems; reactions are grouped by the subsystem or pathway that their identifiers have in BiGG, VMH, KEGG or MetaCyc, so a group may be only a fragment of its pathway.

- NAD + Glycerate <-> NADH + H+ + Tartronate semialdehyde in the cytosol. (R)-Glycerate:NAD+ oxidoreductase (EC 1.1.1.60), encoded by 375175_._20_._peg_._1018 or 375175_._20_._peg_._1018.
- NADP + Glycerate <-> NADPH + H+ + Tartronate semialdehyde in the cytosol. (R)-Glycerate:NADP+ oxidoreductase (EC 1.1.1.60), encoded by 375175_._20_._peg_._1018 or 375175_._20_._peg_._1018.
- NAD + Glycine + Tetrahydrofolate <-> NADH + CO2 + NH3 + 5-10-Methylenetetrahydrofolate in the cytosol. glycine synthase (EC 1.4.4.2, 1.8.1.4, 2.1.2.10), encoded by 375175_._20_._peg_._535.
- NAD + Formate -> NADH + CO2 in the cytosol. Formate:NAD+ oxidoreductase (EC 1.17.1.9, 1.2.1.2), encoded by 375175_._20_._peg_._1003.
- H2O + 2-Phosphoglycolate -> Phosphate + Glycolate in the cytosol. 2-Phosphoglycolate phosphohydrolase (EC 3.1.3.18), encoded by 375175_._20_._peg_._1133.
- CO2 + 2-Hydroxy-3-oxoadipate <-> 2-Oxoglutarate + Glyoxalate + H+ in the cytosol. 2-oxoglutarate:glyoxylate succinaldehydetransferase (decarboxylating) (EC 2.2.1.5), encoded by 375175_._20_._peg_._953.
- H+ + Hydroxypyruvate <-> CO2 + Glycolaldehyde in the cytosol. hydroxypyruvate carboxy-lyase (glycolaldehyde-forming) (EC 4.1.1.40), encoded by 375175_._20_._peg_._132 or 375175_._20_._peg_._2538.

Genes: 375175_._20_._peg_._1018, 375175_._20_._peg_._535, 375175_._20_._peg_._1003, 375175_._20_._peg_._1133, 375175_._20_._peg_._953, 375175_._20_._peg_._132, 375175_._20_._peg_._2538